GCA_002222615.2 (dienerlab/2026_strain_course): FOLATE-SYN-GS1
Organism: an organism or community that the file does not name
21 reactions and 7 genes.

reaction | equation | compartment | EC | gene rule | PMID
GTP 7,8-8,9-dihydrolase | H2O + GTP -> 2 H+ + Formate + 7,8-Dihydroneopterin 3'-triphosphate | cytosol | 3.5.4.16 | CP022412_2_1241 | -
formamidopyrimidine nucleoside triphosphate amidohydrolase | H2O + Formamidopyrimidine nucleoside triphosphate <-> H+ + Formate + 2,5-Diaminopyrimidine nucleoside triphosphate | cytosol | 3.5.4.16 | CP022412_2_1241 | -
2,5-Diaminopyrimidine nucleoside triphosphate mutase | 2,5-Diaminopyrimidine nucleoside triphosphate <-> 2,5-Diamino-6-(5'-triphosphoryl-3',4'-trihydroxy-2'-oxopentyl)- amino-4-oxopyrimidine | cytosol | 3.5.4.16 | CP022412_2_1241 | -
2-Amino-4-hydroxy-6-(erythro-1,2,3-trihydroxypropyl) dihydropteridine triphosphate hydrolase | 2,5-Diamino-6-(5'-triphosphoryl-3',4'-trihydroxy-2'-oxopentyl)- amino-4-oxopyrimidine -> H2O + 7,8-Dihydroneopterin 3'-triphosphate | cytosol | 3.5.4.16 | CP022412_2_1241 | -
2-Amino-4-hydroxy-6-(erythro-1,2,3-trihydroxypropyl) dihydropteridine triphosphate phosphohydrolase (alkaline optimum) | 3 H2O + 7,8-Dihydroneopterin 3'-triphosphate -> 2 H+ + 3 Phosphate + Dihydroneopterin | cytosol | 3.1.3.2, 3.1.3.1 | CP022412_2_1593 or CP022412_2_3405 or CP022412_2_372 | -
2-amino-4-hydroxy-6-(D-erythro-1,2,3-trihydroxypropyl)-7,8-dihydropteridine glycolaldehyde-lyase | Dihydroneopterin -> Glycolaldehyde + 6-hydroxymethyl dihydropterin | cytosol | 4.1.2.25 | - | -
2-amino-4-hydroxy-6-hydroxymethyl-7,8-dihydropteridine:4-aminobenzoate 2-amino-4-hydroxydihydropteridine-6-methenyltransferase | ABEE + 6-hydroxymethyl dihydropterin -> H2O + Dihydropteroate | cytosol | 2.5.1.15 | CP022412_2_1028 | -
7,8-dihydropteroate:L-glutamate ligase (ADP-forming) | ATP + L-Glutamate + Dihydropteroate -> H+ + ADP + Phosphate + Dihydrofolate | cytosol | 6.3.2.12 | CP022412_2_2927 | -
5,6,7,8-Tetrahydrofolate:NAD+ oxidoreductase | NAD + Tetrahydrofolate <-> H+ + NADH + Dihydrofolate | cytosol | 1.5.1.3 | CP022412_2_3553 | -
5,6,7,8-Tetrahydrofolate:NADP+ oxidoreductase | NADP + Tetrahydrofolate <-> H+ + NADPH + Dihydrofolate | cytosol | 1.5.1.3 | CP022412_2_3553 | -
Dihydrofolate:NAD+ oxidoreductase | NAD + Dihydrofolate <-> H+ + NADH + Folate | cytosol | 1.5.1.3 | CP022412_2_3553 | -
Dihydrofolate:NADP+ oxidoreductase | H+ + NADPH + Folate -> NADP + Dihydrofolate | cytosol | 1.5.1.3 | CP022412_2_3553 | -
5,6,7,8-tetrahydrofolate:NADP+ oxidoreductase | 2 H+ + 2 NADPH + Folate -> 2 NADP + Tetrahydrofolate | cytosol | 1.5.1.3 | CP022412_2_3553 | -
5,6,7,8-Tetrahydrofolate:NAD+ oxidoreductase | 2 H+ + 2 NADH + Folate -> 2 NAD + Tetrahydrofolate | cytosol | 1.5.1.3 | CP022412_2_3553 | -
GTP 8,9-hydrolase | H2O + GTP -> H+ + Formamidopyrimidine nucleoside triphosphate | cytosol | 3.5.4.16 | CP022412_2_1241 | -
Glycerone phosphate phosphohydrolase (alkaline optimum) | H2O + Glycerone-phosphate -> Phosphate + Glycerone | cytosol | 3.1.3.2, 3.1.3.1 | CP022412_2_1593 or CP022412_2_3405 or CP022412_2_372 | -
10-Formyltetrahydrofolate:L-glutamate ligase (ADP-forming) | ATP + L-Glutamate + 10-Formyltetrahydrofolate -> H+ + ADP + Phosphate + 10-Formyl-THF-L-glutamate | cytosol | 6.3.2.12 | CP022412_2_2927 | -
thiamin monophosphate phosphohydrolase | H2O + Thiamine phosphate -> Phosphate + Thiamin | cytosol | 3.1.3.2, 3.1.3.1 | CP022412_2_1593 or CP022412_2_3405 or CP022412_2_372 | -
4-Nitrophenyl phosphate phosphohydrolase | H2O + 4-Nitrophenyl phosphate -> Phosphate + PNP | cytosol | 3.1.3.2, 3.1.3.1 | CP022412_2_1593 or CP022412_2_3405 or CP022412_2_372 | -
2-amino-4-hydroxy-6-hydroxymethyl-7,8-dihydropteridine-diphosphate:4-aminobenzoate 2-amino-4-hydroxydihydropteridine-6-methenyltransferase | ABEE + 2-Amino-4-hydroxy-6-hydroxymethyl-7-8-dihydropteridinediphosphate -> H+ + PPi + Dihydropteroate | cytosol | 2.5.1.15 | CP022412_2_1028 | -
alkaline phosphatase | H2O + ethylphosphate -> Phosphate + Ethanol | cytosol | 3.1.3.2, 3.1.3.1 | CP022412_2_1593 or CP022412_2_3405 or CP022412_2_372 | -